Reactions with no subsystem in Asticcacaulis excentricus (strain ATCC 15261 / DSM 4724 / VKM B-1370 / CB 48) (part 3 of 5)
Subsystem of Path2Models BMID000000141197, a genome-scale metabolic model of Asticcacaulis excentricus (strain ATCC 15261 / DSM 4724 / VKM B-1370 / CB 48). It holds 697 reactions and 499 genes.

284. MNXR37225_i, EC 3.1.1.11
   H2O + a pectin <=> methanol + a pectate  (intracellular)
   Genes: MetaCyc_GJ7A_3482_MONOMER or MetaCyc_GJ7A_1400_MONOMER

285. MNXR20019_i, EC 4.2.2.2
   a pectate <=> a pectate + a pectate oligosaccharide with 4-(4-deoxy-α-D-galact-4-enuronosyl)-D-galacturonate end  (intracellular)
   Genes: MetaCyc_GJ7A_3659_MONOMER or MetaCyc_GJ7A_2643_MONOMER or MetaCyc_GJ7A_3348_MONOMER or MetaCyc_GJ7A_1332_MONOMER or MetaCyc_GJ7A_1336_MONOMER

286. MNXR62209_i, EC 3.1.1.1
   H2O + methyl (-)-jasmonate <=> H(+) + methanol + jasmonate  (intracellular)
   Genes: MetaCyc_GJ7A_2502_MONOMER or MetaCyc_GJ7A_2644_MONOMER or MetaCyc_GJ7A_3274_MONOMER or MetaCyc_GJ7A_3465_MONOMER or MetaCyc_GJ7A_390_MONOMER or MetaCyc_GJ7A_1093_MONOMER or MetaCyc_GJ7A_1234_MONOMER or MetaCyc_GJ7A_1915_MONOMER

287. MNXR22497_i, EC 3.1.1.11
   methanol + a homogalacturonan <=> methylesterified 1,4-α-D-galacturonosyl + H2O  (intracellular)
   Genes: MetaCyc_GJ7A_3482_MONOMER or MetaCyc_GJ7A_1400_MONOMER

288. R09093 (MNXR18591_i)
   (6R)-5,10-methylenetetrahydrofolate + H2O <=> formaldehyde + (6S)-5,6,7,8-tetrahydrofolate  (intracellular)

289. MNXR61490_i, EC 2.1.1.74
   H(+) + a tRNA containing 5-methyluridine54 + (6S)-5,6,7,8-tetrahydrofolate + FAD <=> (6R)-5,10-methylenetetrahydrofolate + FADH2 + a tRNA uridine54  (intracellular)
   Genes: MetaCyc_GJ7A_1259_MONOMER

290. MNXR62026_i, EC 2.1.2.9
   (6S)-5,6,7,8-tetrahydrofolate + N-formylmethionyl-tRNA(fMet) <=> 10-formyltetrahydrofolate(2-) + L-methionyl-tRNA(fMet)  (intracellular)
   Genes: MetaCyc_GJ7A_904_MONOMER

291. MNXR36124_i, EC 3.4.11.2
   S-alkyl-L-cysteine + glycine <=> a [Cys-Gly]-S-conjugate + H2O  (intracellular)
   Genes: MetaCyc_GJ7A_1983_MONOMER

292. MNXR22261_i, EC 1.4.3.19
   H(+) + 2-iminoacetate + hydrogen peroxide <=> glycine + dioxygen  (intracellular)

293. MNXR63160_i, EC 3.4.11.2
   H2O + 4-hydroxy-2-nonenal-[Cys-Gly] conjugate <=> glycine + 4-hydroxy-2-nonenal-[L-Cys] conjugate  (intracellular)

294. MNXR61836_i, EC 2.3.1.37
   H(+) + glycine + succinyl-CoA <=> CoA + CO(2) + 5-aminolevulinate  (intracellular)
   Genes: MetaCyc_GJ7A_2999_MONOMER

295. MNXR24112_i, EC 1.2.4.1
   H(+) + pyruvate + a [pyruvate dehydrogenase E2 protein] N6-lipoyl-L-lysine <=> CO(2) + a [pyruvate dehydrogenase E2 protein] N6-S-acetyldihydrolipoyl-L-lysine  (intracellular)
   Genes: MetaCyc_GJ7A_2971_MONOMER

296. MNXR62612_i
   Thiamine diphosphate + a [pyruvate dehydrogenase E2 protein] N6-S-acetyldihydrolipoyl-L-lysine <=> a [pyruvate dehydrogenase E2 protein] N6-lipoyl-L-lysine + 2-Hydroxyethyl-ThPP  (intracellular)
   Genes: MetaCyc_GJ7A_2971_MONOMER

297. MNXR24110_i, EC 1.8.1.4
   H(+) + NADH(2-) + a [pyruvate dehydrogenase E2 protein] N6-lipoyl-L-lysine <=> a [pyruvate dehydrogenase E2 protein] N6-dihydrolipoyl-L-lysine + NAD(+)  (intracellular)
   Genes: MetaCyc_GJ7A_2968_MONOMER or MetaCyc_GJ7A_242_MONOMER

298. MNXR24111_i, EC 2.3.1.12
   CoA + a [pyruvate dehydrogenase E2 protein] N6-S-acetyldihydrolipoyl-L-lysine <=> a [pyruvate dehydrogenase E2 protein] N6-dihydrolipoyl-L-lysine + acetyl-CoA(4-)  (intracellular)

299. MNXR63875_i, EC 6.4.1.2
   a biotinylated [BCCP dimer] + malonyl-CoA <=> a carboxylated-biotinylated [BCCP dimer] + acetyl-CoA(4-)  (intracellular)
   Genes: MetaCyc_GJ7A_3516_MONOMER

300. MNXR22346_i, EC 3.1.2.-
   H2O + 3-[(3aS,4S,5R,7aS)-5-hydroxy-7a-methyl-1-oxo-octahydro-1H-inden-4-yl]-3-oxopropanoyl-CoA <=> H(+) + 3-[(3aS,4S,5R,7aS)-5-hydroxy-7a-methyl-1-oxo-octahydro-1H-indene-4-carboxylate + acetyl-CoA(4-)  (intracellular)

301. MNXR63950_i, EC 2.3.1.16, 2.3.1.n11
   CoA + 3-oxo-5,6-dehydrosuberyl-CoA <=> acetyl-CoA(4-) + 2,3-dehydroadipyl-CoA  (intracellular)
   Genes: MetaCyc_GJ7A_851_MONOMER

302. MNXR63951_i, EC 4.2.1.17
   H2O + 2,3-dehydroadipyl-CoA <=> 3-hydroxyadipyl-CoA  (intracellular)
   Genes: MetaCyc_GJ7A_1149_MONOMER or MetaCyc_GJ7A_2054_MONOMER or MetaCyc_GJ7A_2059_MONOMER

303. MNXR63213_i, EC 2.3.1.174
   CoA + 3-oxoadipyl-CoA(5-) <=> acetyl-CoA(4-) + succinyl-CoA  (intracellular)
   Genes: MetaCyc_GJ7A_851_MONOMER

304. MNXR64187_i, EC 6.2.1.5
   ADP + phosphate + succinyl-CoA <=> CoA + succinate(2-) + ATP  (intracellular)
   Genes: MetaCyc_GJ7A_236_MONOMER or MetaCyc_GJ7A_235_MONOMER

305. R02508 (MNXR15065_i), EC 2.5.1.48
   H(+) + succinate(2-) + cystathionine <=> L-cysteine zwitterion + O-succinyl-L-homoserinate(1-)  (intracellular)
   Genes: Astex_1167

306. MNXR49832_i, EC 2.8.1.7
   L-cysteine zwitterion + a [ThiI sulfur-carrier protein]-L-cysteine <=> a [ThiI sulfur-carrier protein]-S-sulfanylcysteine + L-alanine zwitterion  (intracellular)
   Genes: MetaCyc_GJ7A_3872_MONOMER or MetaCyc_GJ7A_2802_MONOMER

307. MNXR24016_i
   a ThiI sulfur-carrier protein + AMP + a thiocarboxy-adenylated-[ThiS-Protein] <=> a [ThiI sulfur-carrier protein]-S-sulfanylcysteine + a carboxy-adenylated-[ThiS sulfur-carrier protein]  (intracellular)

308. MNXR62633_i, EC 2.8.1.7
   H(+) + L-cysteine zwitterion + a sulfur acceptor <=> L-alanine zwitterion + S-sulfanyl-[acceptor]  (intracellular)
   Genes: MetaCyc_GJ7A_3872_MONOMER or MetaCyc_GJ7A_2802_MONOMER

309. MNXR61980_i, EC 2.3.1.46
   CoA + O-succinyl-L-homoserinate(1-) <=> L-homoserine zwitterion + succinyl-CoA  (intracellular)

310. MNXR64188_i, EC 6.2.1.4
   H(+) + CoA + succinate(2-) + GTP <=> GDP(2-) + phosphate + succinyl-CoA  (intracellular)
   Genes: MetaCyc_GJ7A_236_MONOMER

311. MNXR61630_i, EC 2.8.3.5
   3-oxo monocarboxylic acid + succinyl-CoA <=> 3-oxo-fatty acyl-CoA(4-) + succinate(2-)  (intracellular)
   Genes: MetaCyc_GJ7A_3487_MONOMER or MetaCyc_GJ7A_3488_MONOMER or MetaCyc_GJ7A_1541_MONOMER or MetaCyc_GJ7A_1542_MONOMER

312. MNXR61995_i, EC 2.3.1.16
   CoA + 3-oxo-fatty acyl-CoA(4-) <=> acetyl-CoA(4-) + a 2,3,4-saturated fatty acyl CoA  (intracellular)
   Genes: MetaCyc_GJ7A_1091_MONOMER

313. MNXR61858_i, EC 6.2.1.3
   diphosphate(3-) + AMP + a 2,3,4-saturated fatty acyl CoA <=> CoA + ATP + a 2,3,4-saturated fatty acid  (intracellular)
   Genes: MetaCyc_GJ7A_3548_MONOMER

314. MNXR64144_i, EC 1.2.1.-
   H2O + fatty aldehyde + NAD(+) <=> 2 H(+) + NADH(2-) + a 2,3,4-saturated fatty acid  (intracellular)

315. MNXR22349_i
   NADH(2-) + H2O <=> (6R)-6beta-hydroxy-1,4,5,6-tetrahydronicotinamide adenine dinucleotide  (intracellular)

316. MNXR22917_i, EC 1.8.1.4
   H(+) + NADH(2-) + a [2-oxoglutarate dehydrogenase E2 protein] N6-lipoyl-L-lysine <=> a [2-oxoglutarate dehydrogenase E2 protein] N6-dihydrolipoyl-L-lysine + NAD(+)  (intracellular)
   Genes: MetaCyc_GJ7A_2968_MONOMER or MetaCyc_GJ7A_242_MONOMER

317. 4-(phosphonooxy)threonine:NAD oxidoreductase (MNXR16307_i), EC 1.1.1.262
   NADH(2-) + 3-ammonio-2-oxopropyl phosphate(1-) + CO(2) <=> 4-(phosphonooxy)-L-threonine + NAD(+)  (intracellular)
   Genes: MetaCyc_GJ7A_3085_MONOMER

318. MNXR23091_i, EC 1.2.1.-
   2 H2O + L-1-piperideine-6-carboxylate + NAD(+) <=> H(+) + NADH(2-) + L-2-aminoadipate  (intracellular)
   Genes: MetaCyc_GJ7A_2074_MONOMER

319. Secondary_alcohol:NAD+ oxidoreductase (MNXR8926_i), EC 1.1.1.1, 1.1.1.-
   H(+) + NADH(2-) + ketone <=> a secondary alcohol + NAD(+)  (intracellular)
   Genes: MetaCyc_GJ7A_3628_MONOMER

320. RXN-13872
   NAD(+) <=> cyclic ADP-ribose: C15H20N5O13P2 + nicotinamide  (intracellular)

321. RXN-13873
   cyclic ADP-ribose: C15H20N5O13P2 + H2O <=> ADP-D-ribose + H(+)  (intracellular)

322. MNXR23949_i, EC 1.3.1.9
   H(+) + NADH(2-) + a trans hex-2-enoyl-[acp] <=> a hexanoyl-[acp] + NAD(+)  (intracellular)

323. MNXR63793_i, EC 2.3.1.41
   H(+) + a hexanoyl-[acp] + malonyl-CoA <=> CoA + CO(2) + a 3-oxo-octanoyl-[acp]  (intracellular)
   Genes: MetaCyc_GJ7A_2832_MONOMER or MetaCyc_GJ7A_792_MONOMER or MetaCyc_GJ7A_2981_MONOMER or MetaCyc_GJ7A_2070_MONOMER

324. MNXR37881_i, EC 2.3.1.41
   CO(2) + a 3-oxo-octanoyl-[acp] + holo-[acyl-carrier protein] <=> a malonyl-[acp] + a hexanoyl-[acp]  (intracellular)

325. MNXR24531_i, EC 2.3.1.41
   CoA + CO(2) + a 3-oxo-behenoyl-[acp] <=> icosanoyl-CoA(4-) + a malonyl-[acp]  (intracellular)
   Genes: MetaCyc_GJ7A_2832_MONOMER or MetaCyc_GJ7A_792_MONOMER or MetaCyc_GJ7A_2981_MONOMER or MetaCyc_GJ7A_2070_MONOMER

326. MNXR64020_i, EC 2.3.1.41
   a cis-delta11-3-oxo-C30:1-[acp] + CO(2) + holo-[acyl-carrier protein] <=> a cis-delta9-C28:1-[acp] + a malonyl-[acp]  (intracellular)
   Genes: MetaCyc_GJ7A_2981_MONOMER or MetaCyc_GJ7A_2070_MONOMER

327. MNXR64045_i, EC 2.3.1.41
   a cis-delta5-C24:1-[acp] + a malonyl-[acp] <=> a cis-delta7-3-oxo-C26:1-[acp] + CO(2) + holo-[acyl-carrier protein]  (intracellular)
   Genes: MetaCyc_GJ7A_2981_MONOMER or MetaCyc_GJ7A_2070_MONOMER

328. MNXR64052_i, EC 1.1.1.100
   H(+) + a cis-delta7-3-oxo-C26:1-[acp] + NADPH <=> a cis-delta7-3-hydroxyC26:1-[acp] + NADP(+)  (intracellular)
   Genes: MetaCyc_GJ7A_2830_MONOMER

329. aldehyde:NADP+ oxidoreductase (MNXR7114_i), EC 1.2.1.4, 1.2.1.5
   H2O + aldehyde + NADP(+) <=> 2 H(+) + NADPH + fatty acid anion  (intracellular)
   Genes: MetaCyc_GJ7A_1767_MONOMER or MetaCyc_GJ7A_1815_MONOMER or MetaCyc_GJ7A_1816_MONOMER or MetaCyc_GJ7A_2074_MONOMER or MetaCyc_GJ7A_2124_MONOMER

330. Monocarboxylic acid amide amidohydrolase (MNXR35946_i), EC 3.5.1.4
   H2O + monocarboxylic acid amide <=> H(+) + NH4(+) + fatty acid anion  (intracellular)
   Genes: MetaCyc_GJ7A_2587_MONOMER

331. N-Acyl-L-aspartate amidohydrolase (MNXR54127_i), EC 3.5.1.15
   H2O + N-acyl-L-aspartic acid <=> L-aspartate(1-) + fatty acid anion  (intracellular)
   Genes: MetaCyc_GJ7A_1077_MONOMER

332. Carboxylic-ester hydrolase (MNXR59173_i), EC 3.1.1.1
   H(+) + fatty acid anion + a primary alcohol <=> carboxylic ester + H2O  (intracellular)
   Genes: MetaCyc_GJ7A_2502_MONOMER or MetaCyc_GJ7A_2644_MONOMER or MetaCyc_GJ7A_3274_MONOMER or MetaCyc_GJ7A_3465_MONOMER or MetaCyc_GJ7A_390_MONOMER or MetaCyc_GJ7A_1093_MONOMER or MetaCyc_GJ7A_1234_MONOMER or MetaCyc_GJ7A_1915_MONOMER

333. MNXR20784_i, EC 6.3.4.5
   H(+) + canavaninosuccinate + diphosphate(3-) + AMP <=> O-ureidohomoserine + ATP + L-aspartate(1-)  (intracellular)
   Genes: MetaCyc_GJ7A_7_MONOMER

334. MNXR21397_i, EC 6.3.1.-
   H(+) + diphosphate(3-) + N-acetylmuramoyl-L-alanyl-D-isoglutaminyl-N-(β-D-asparaginyl)-L-lysyl-D-alanyl-D-alanine-diphosphoundecaprenyl-N-acetylglucosamine + AMP <=> N-acetylmuramoyl-L-alanyl-D-isoglutaminyl-N-(β-D-asparatyl)-L-lysyl-D-alanyl-D-alanine-diphosphoundecaprenyl-N-acetylglucosamine + NH4(+) + ATP  (intracellular)
   Genes: MetaCyc_GJ7A_2473_MONOMER or MetaCyc_GJ7A_2257_MONOMER

335. RCH2NH2:oxygen oxidoreductase(deaminating)(flavin-containing) (MNXR56686_i), EC 1.4.3.10, 1.4.3.12, 1.4.3.21, 1.4.3.22, 1.4.3.4, 1.4.3.5, 1.4.3.8
   H2O + dioxygen + an alkylamine <=> H(+) + NH4(+) + hydrogen peroxide + aldehyde  (intracellular)
   Genes: MetaCyc_GJ7A_3589_MONOMER or MetaCyc_GJ7A_1427_MONOMER

336. MNXR37222_i, EC 2.5.1.61
   4 H(+) + H2O + 4 porphobilinogen(1-) <=> 4 H(+) + 4 NH4(+) + hydroxymethylbilane  (intracellular)
   Genes: MetaCyc_GJ7A_754_MONOMER

337. MNXR32575_i, EC 4.2.1.75
   H2O + uroporphyrinogen III(8-) <=> hydroxymethylbilane  (intracellular)
   Genes: MetaCyc_GJ7A_753_MONOMER

338. MNXR63351_i
   2 H(+) + H2O + dioxygen + 4-Imidazolone-5-propanoate <=> NH4(+) + formate + 4-oxoglutaramate  (intracellular)

339. MNXR22864_i
   H2O + formyl-isoglutamine <=> formate + L-isoglutamine  (intracellular)

340. GTP 7,8-8,9-dihydrolase (MNXR2834_i), EC 3.5.4.16
   H2O + GTP <=> H(+) + formate + 7,8-dihydroneopterin 3'-triphosphate(4-)  (intracellular)
   Genes: MetaCyc_GJ7A_1786_MONOMER

341. R09094 (MNXR55423_i)
   H(+) + formate <=> CO(2) + H2  (intracellular)
   Genes: MetaCyc_GJ7A_2637_MONOMER

342. MNXR63796_i, EC 2.3.1.41
   H(+) + a dodecanoyl-[acp] + malonyl-CoA <=> CoA + CO(2) + a 3-oxo-myristoyl-[acp]  (intracellular)
   Genes: MetaCyc_GJ7A_2832_MONOMER or MetaCyc_GJ7A_792_MONOMER or MetaCyc_GJ7A_2981_MONOMER or MetaCyc_GJ7A_2070_MONOMER

343. MNXR23878_i, EC 1.1.1.100
   H(+) + NADPH + a 3-oxo-myristoyl-[acp] <=> NADP(+) + an (3R)-3-hydroxymyristoyl-[acp]  (intracellular)
   Genes: MetaCyc_GJ7A_2830_MONOMER

344. MNXR23879_i, EC 4.2.1.59
   H2O + a trans tetradec-2-enoyl-[acp] <=> an (3R)-3-hydroxymyristoyl-[acp]  (intracellular)

345. MNXR38093_i, EC 2.3.1.191
   H(+) + UDP-2,3-bis(3-hydroxytetradecanoyl)-D-glucosamine(2-) + holo-[acyl-carrier protein] <=> UDP-3-O-[(3R)-3-hydroxytetradecanoyl]-D-glucosamine(1-) + an (3R)-3-hydroxymyristoyl-[acp]  (intracellular)
   Genes: MetaCyc_GJ7A_2901_MONOMER

346. RXN-14050
   1-pyrroline-3-hydroxy-5-carboxylate + NADP(+) + 2 H2O <=> NADPH + H(+) + 4-hydroxy-L-glutamate: C5H8NO5  (intracellular)
   Genes: MetaCyc_GJ7A_1326_MONOMER

347. MNXR23868_i, EC 1.1.1.100
   H(+) + NADPH + a 3-oxo-octanoyl-[acp] <=> a (R)-3-hydroxyoctanoyl-[acp] + NADP(+)  (intracellular)
   Genes: MetaCyc_GJ7A_2830_MONOMER

348. MNXR20007_i, EC 4.2.1.59
   H2O + a trans oct-2-enoyl-[acp] <=> a (R)-3-hydroxyoctanoyl-[acp]  (intracellular)

349. MNXR64031_i, EC 1.1.1.100
   H(+) + a cis,cis-delta13,25-3-oxo-C44:2-[acp] + NADPH <=> a cis,cis-delta13,25-3-hydroxyC44:2-[acp] + NADP(+)  (intracellular)
   Genes: MetaCyc_GJ7A_2830_MONOMER

350. MNXR20971_i, EC 1.3.1.10
   H(+) + a trans-Δ3-cis-Δ9-hexadecenoyl-[acp] + NADPH <=> NADP(+) + a palmitoleoyl-[acp]  (intracellular)

351. MNXR36778_i, EC 2.3.1.179
   a 3-oxo-cis-vaccenoyl-[acp] + CO(2) + holo-[acyl-carrier protein] <=> a palmitoleoyl-[acp] + a malonyl-[acp]  (intracellular)

352. MNXR61508_i, EC 2.3.1.41
   CO(2) + a 3-oxoacyl-[acp] + holo-[acyl-carrier protein] <=> a malonyl-[acp] + acyl-[acyl-carrier protein]  (intracellular)
   Genes: MetaCyc_GJ7A_2832_MONOMER or MetaCyc_GJ7A_792_MONOMER or MetaCyc_GJ7A_2981_MONOMER or MetaCyc_GJ7A_2070_MONOMER

353. MNXR37931_i
   a cis-Δ3-decenoyl-[acp] + a malonyl-[acp] <=> a 3-oxo-cis-Δ5-dodecenoyl-[acp] + CO(2) + holo-[acyl-carrier protein]  (intracellular)
   Genes: MetaCyc_GJ7A_2832_MONOMER

354. MNXR24130_i, EC 1.1.1.100
   H(+) + a 3-oxo-cis-Δ5-dodecenoyl-[acp] + NADPH <=> a 3R-hydroxy cis Δ5-dodecenoyl-[acp] + NADP(+)  (intracellular)
   Genes: MetaCyc_GJ7A_2830_MONOMER

355. MNXR24131_i, EC 4.2.1.59
   a trans-Δ3-cis-Δ5-dodecenoyl-[acp] + H2O <=> a 3R-hydroxy cis Δ5-dodecenoyl-[acp]  (intracellular)
   Genes: MetaCyc_GJ7A_2902_MONOMER

356. MNXR23892_i, EC 1.1.1.100
   H(+) + a 3-oxo-cis-vaccenoyl-[acp] + NADPH <=> a (R)-3-hydroxy-cis-vaccenoyl-[acp] + NADP(+)  (intracellular)
   Genes: MetaCyc_GJ7A_2830_MONOMER

357. MNXR23893_i, EC 4.2.1.59
   a (R)-3-hydroxy-cis-vaccenoyl-[acp] <=> a cis-vaccen-2-enoyl-[acp] + H2O  (intracellular)

358. MNXR23894_i
   H(+) + a cis-vaccen-2-enoyl-[acp] + NADPH <=> a cis-vaccenoyl-[acp] + NADP(+)  (intracellular)

359. MNXR37890_i, EC 3.1.2.14
   H(+) + cis-vaccenate + holo-[acyl-carrier protein] <=> a cis-vaccenoyl-[acp] + H2O  (intracellular)

360. reduced-riboflavin:NADP+ oxidoreductase (MNXR2261_i), EC 1.5.1.30, 1.5.1.41
   2 H(+) + riboflavin + NADPH <=> H(+) + reduced riboflavin + NADP(+)  (intracellular)
   Genes: MetaCyc_GJ7A_3252_MONOMER or MetaCyc_GJ7A_2094_MONOMER

361. MNXR64011_i, EC 1.1.1.100
   H(+) + a cis,cis-delta13,31-3-oxo-C50:2-[acp] + NADPH <=> a cis,cis-delta13,31-3-hydroxy C50:2-[acp] + NADP(+)  (intracellular)
   Genes: MetaCyc_GJ7A_2830_MONOMER

362. MNXR64056_i, EC 1.1.1.100
   H(+) + a cis,cis-delta7,25-3-oxo-C44:2-[acp] + NADPH <=> a cis,cis-delta7,25-3-hydroxyC44:2-[acp] + NADP(+)  (intracellular)
   Genes: MetaCyc_GJ7A_2830_MONOMER

363. MNXR20965_i, EC 1.1.1.100
   H(+) + a 3-oxo-cis-Δ7-tetradecenoyl-[acp] + NADPH <=> a 3R-hydroxy cis Δ7-tetradecenoyl-[acp] + NADP(+)  (intracellular)
   Genes: MetaCyc_GJ7A_2830_MONOMER

364. MNXR20966_i, EC 4.2.1.59
   a 3R-hydroxy cis Δ7-tetradecenoyl-[acp] <=> a trans-Δ3-cis-Δ7-tetradecenoyl-[acp] + H2O  (intracellular)

365. MNXR5632_i, EC 1.1.1.-, 1.1.1.42
   H(+) + oxalatosuccinate(3-) + NADPH <=> D-threo-isocitrate(3-) + NADP(+)  (intracellular)
   Genes: MetaCyc_GJ7A_2539_MONOMER

366. MNXR3069_i, EC 1.1.1.42
   D-threo-isocitrate(3-) + NADP(+) <=> CO(2) + 2-oxoglutarate + NADPH  (intracellular)
   Genes: MetaCyc_GJ7A_2539_MONOMER

367. phytanoyl-CoA, 2-oxoglutarate:oxygen oxidoreductase (2-hydroxylating) (MNXR4258_i), EC 1.14.11.18
   CO(2) + succinate(2-) + 2-hydroxyphytanoyl-CoA(4-) <=> 2-oxoglutarate + dioxygen + phytanoyl-CoA(4-)  (intracellular)
   Genes: MetaCyc_GJ7A_2177_MONOMER

368. MNXR64142_i, EC 1.14.11.-
   CO(2) + succinate(2-) + a 2-hydroxy-3-methyl-branched 2,3,4-saturated fatty acyl-CoA <=> 2-oxoglutarate + dioxygen + a 3-methyl-branched 2,3,4-saturated fatty acyl-CoA  (intracellular)
   Genes: MetaCyc_GJ7A_2177_MONOMER

369. MNXR64141_i, EC 6.2.1.-
   diphosphate(3-) + AMP + a 3-methyl-branched 2,3,4-saturated fatty acyl-CoA <=> CoA + ATP + a 3-methyl-branched 2,3,4-saturated fatty acid  (intracellular)
   Genes: MetaCyc_GJ7A_3548_MONOMER

370. 2-oxoglutarate:oxygen oxidoreductase (decarboxylating, ethylene-forming) (MNXR9562_i), EC 1.13.12.19
   2 H(+) + 2-oxoglutarate + dioxygen <=> 3 CO(2) + H2O + ethene  (intracellular)

371. 3-methyl-2-oxobutanoate:NAD+ oxidoreductase (CoA-mehtylpropanoylating) (MNXR3956_i), EC 1.2.1.25
   CoA + 3-methyl-2-oxobutanoate + NAD(+) <=> NADH(2-) + CO(2) + isobutyryl-CoA  (intracellular)
   Genes: MetaCyc_GJ7A_2970_MONOMER

372. MNXR63219_i
   H(+) + a 2(R)-hydroperoxy fatty acid <=> CO(2) + H2O + fatty aldehyde  (intracellular)

373. MNXR11510_i, EC 6.3.4.6
   2 H(+) + urea-1-carboxylate + ADP + phosphate <=> urea + CO(2) + H2O + ATP  (intracellular)
   Genes: MetaCyc_GJ7A_3705_MONOMER

374. MNXR20554_i, EC 1.2.4.4
   (S)-3-methyl-2-oxovalerate + an [apo BCAA dehydrogenase E2 protein] N6-lipoyl-L-lysine <=> [lipoamide acyltransferase] N6-S-[2-methylbutanoyl]dihydrolipoyl-L-lysine + CO(2)  (intracellular)

375. MNXR37192_i, EC 2.3.1.168
   2-methylbutanoyl-CoA + an [apo BCAA dehydrogenase E2 protein] N6-dihydrolipoyl-L-lysine <=> [lipoamide acyltransferase] N6-S-[2-methylbutanoyl]dihydrolipoyl-L-lysine + CoA  (intracellular)

376. R03758 (MNXR731_i), EC 1.1.1.103
   2 H(+) + L-2-amino-3-oxobutanoate <=> ammonioacetone + CO(2)  (intracellular)

377. (S)-3-methyl-2-oxopentanoate:NAD+ 2-oxidoreductase (CoA-methylbutanoylating) (MNXR32040_i), EC 1.2.1.-, 1.2.1.25
   CoA + (S)-3-methyl-2-oxovalerate + NAD(+) <=> NADH(2-) + CO(2) + 2-methylbutanoyl-CoA  (intracellular)
   Genes: MetaCyc_GJ7A_238_MONOMER

378. MNXR62231_i
   2-Hydroxymuconate semialdehyde + CO(2) <=> H(+) + H(+) + 2-hydroxy-5-carboxymuconate-6-semialdehyde  (intracellular)

379. MNXR21085_i
   H(+) + 2-hydroxy-5-carboxymuconate-6-semialdehyde <=> 3,4-dihydroxybenzoate + dioxygen  (intracellular)

380. MNXR22215_i
   2 Fe(2+) + 2 dioxygen <=> 2 Fe(3+) + 2 superoxide  (intracellular)

381. MNXR62621_i
   H(+) + Fe(2+) + hydrogen peroxide <=> Fe(3+) + H2O + hydroxyl  (intracellular)

382. MNXR62372_i
   H(+) + 8-oxo-dGTP <=> dGTP(3-) + hydroxyl  (intracellular)

383. MNXR62371_i
   H(+) + 8-oxo-GTP <=> GTP + hydroxyl  (intracellular)

384. superoxide:superoxide oxidoreductase (MNXR4893_i), EC 1.15.1.1
   2 H(+) + 2 superoxide <=> hydrogen peroxide + dioxygen  (intracellular)
   Genes: MetaCyc_GJ7A_2958_MONOMER

385. alkane,reduced-flavoprotein:oxygen oxidoreductase (RH-hydroxylating) (MNXR59606_i), EC 1.14.14.1
   H2O + an oxidized flavoprotein + a primary alcohol <=> a reduced flavoprotein + A + dioxygen  (intracellular)
   Genes: MetaCyc_GJ7A_364_MONOMER

386. MNXR61712_i, EC 3.2.1.52
   an N-acetyl-β-D-hexosaminide + H2O <=> an N-acetyl-β-D-hexosamine + A  (intracellular)
   Genes: MetaCyc_GJ7A_2769_MONOMER or MetaCyc_GJ7A_3416_MONOMER

387. MNXR62547_i, EC 3.2.1.22
   A + alpha-D-galactose <=> H2O + alpha-D-galactoside  (intracellular)
   Genes: MetaCyc_GJ7A_2625_MONOMER or MetaCyc_GJ7A_3375_MONOMER or MetaCyc_GJ7A_1030_MONOMER

388. MNXR61711_i, EC 3.2.1.50
   A + N-acetyl-α-D-glucosamine <=> H2O + N-acetyl-alpha-D-glucosaminide  (intracellular)
   Genes: MetaCyc_GJ7A_3679_MONOMER

389. MNXR61703_i, EC 3.2.1.25
   H2O + beta-D-mannoside <=> beta-D-mannose + A  (intracellular)
   Genes: MetaCyc_GJ7A_2761_MONOMER or MetaCyc_GJ7A_2152_MONOMER

390. MNXR61707_i, EC 3.2.1.40
   A + alpha-L-rhamnopyranose <=> an α L-rhamnoside + H2O  (intracellular)
   Genes: MetaCyc_GJ7A_98_MONOMER

391. MNXR63788_i, EC 2.3.1.41
   H(+) + a palmitoyl-[acp] + malonyl-CoA <=> a 3-oxo-stearoyl-[acp] + CoA + CO(2)  (intracellular)
   Genes: MetaCyc_GJ7A_2832_MONOMER or MetaCyc_GJ7A_792_MONOMER or MetaCyc_GJ7A_2981_MONOMER or MetaCyc_GJ7A_2070_MONOMER

392. MNXR47463_i, EC 2.3.1.41
   CO(2) + an acetoacetyl-[acp] + holo-[acyl-carrier protein] <=> acetyl-[acyl-carrier protein] + a malonyl-[acp]  (intracellular)
   Genes: MetaCyc_GJ7A_792_MONOMER

393. MNXR64034_i, EC 2.3.1.41
   a cis-delta11-C30:1-[acp] + a malonyl-[acp] <=> a cis-delta13-3-oxo-C32:1-[acp] + CO(2) + holo-[acyl-carrier protein]  (intracellular)
   Genes: MetaCyc_GJ7A_2981_MONOMER or MetaCyc_GJ7A_2070_MONOMER

394. MNXR63775_i, EC 3.1.2.14
   H2O + a stearoyl-[acp] <=> H(+) + stearate + holo-[acyl-carrier protein]  (intracellular)

395. MNXR37413_i, EC 2.3.1.41
   a 3-oxo-pimelyl-[acp] methyl ester + CO(2) + holo-[acyl-carrier protein] <=> a glutaryl-[acp] methyl ester + a malonyl-[acp]  (intracellular)
   Genes: MetaCyc_GJ7A_2981_MONOMER or MetaCyc_GJ7A_2070_MONOMER

396. MNXR22345_i, EC 1.1.1.35
   H(+) + NADH(2-) + 3-[(3aS,4S,5R,7aS)-5-hydroxy-7a-methyl-1-oxo-octahydro-1H-inden-4-yl]-3-oxopropanoyl-CoA <=> NAD(+) + 3-[(3aS,4S,5R,7aS)-5-hydroxy-7a-methyl-1-oxo-octahydro-1H-inden-4-yl]-3-hydroxypropanoyl-CoA  (intracellular)

397. MNXR22344_i, EC 4.2.1.-
   H2O + (2E)-3-[(3aS,4S,5R,7aS)-5-hydroxy-7a-methyl-1-oxo-octahydro-1H-inden-4-yl]prop-2-enoyl-CoA <=> 3-[(3aS,4S,5R,7aS)-5-hydroxy-7a-methyl-1-oxo-octahydro-1H-inden-4-yl]-3-hydroxypropanoyl-CoA  (intracellular)

398. MNXR4977_i, EC 1.1.1.58
   H(+) + NADH(2-) + D-tagaturonate <=> D-altronate + NAD(+)  (intracellular)
   Genes: MetaCyc_GJ7A_453_MONOMER

399. MNXR20704_i, EC 1.2.1.3
   H2O + octanal + NAD(+) <=> 2 H(+) + NADH(2-) + octanoate  (intracellular)
   Genes: MetaCyc_GJ7A_1767_MONOMER or MetaCyc_GJ7A_1815_MONOMER or MetaCyc_GJ7A_1816_MONOMER or MetaCyc_GJ7A_2074_MONOMER or MetaCyc_GJ7A_2124_MONOMER

400. MNXR61473_i, EC 1.8.1.4
   H(+) + NADH(2-) + a [lipoyl-carrier protein] N6-lipoyl-L-lysine <=> a [lipoyl-carrier protein] N6-dihydrolipoyl-L-lysine + NAD(+)  (intracellular)
   Genes: MetaCyc_GJ7A_2968_MONOMER or MetaCyc_GJ7A_242_MONOMER

401. MNXR37188_i, EC 1.1.1.57
   H(+) + NADH(2-) + keto-D-fructuronate <=> D-mannonate + NAD(+)  (intracellular)
   Genes: MetaCyc_GJ7A_453_MONOMER

402. MNXR61443_i, EC 1.1.1.178
   H(+) + NADH(2-) + 2-methylacetoacetyl-CoA(4-) <=> 2-methyl-3-hydroxybutyryl-CoA + NAD(+)  (intracellular)
   Genes: MetaCyc_GJ7A_852_MONOMER

403. MNXR64201_i, EC 4.2.1.17
   H2O + 2-methylbut-2-enoyl-CoA <=> 2-methyl-3-hydroxybutyryl-CoA  (intracellular)
   Genes: MetaCyc_GJ7A_1149_MONOMER or MetaCyc_GJ7A_2054_MONOMER or MetaCyc_GJ7A_2059_MONOMER

404. MNXR62331_i, EC 1.2.1.27
   H(+) + NADH(2-) + bicarbonate + propanoyl-CoA <=> CoA + H2O + NAD(+) + (S)-methylmalonate semialdehyde  (intracellular)

405. RXN-14056
   (R)-methylmalonate-semialdehyde <=> (S)-methylmalonate semialdehyde  (intracellular)

406. MNXR26379_i, EC 1.17.1.4
   2 H(+) + NADH(2-) + urate <=> 9H-xanthine + H2O + NAD(+)  (intracellular)
   Genes: MetaCyc_GJ7A_2566_MONOMER or MetaCyc_GJ7A_2567_MONOMER

407. MNXR23934_i, EC 1.3.1.9
   H(+) + NADH(2-) + a trans-octadec-2-enoyl-[acp] <=> a stearoyl-[acp] + NAD(+)  (intracellular)

408. RXN66-479
   phytenal: C20H38O + NAD(+) + H2O <=> phytenate: C20H37O2 + NADH(2-) + 2 H(+)  (intracellular)

409. MNXR22348_i
   NADH(2-) + H2O <=> (6S)-6beta-hydroxy-1,4,5,6-tetrahydronicotinamide adenine dinucleotide  (intracellular)

410. Dihydrolipoamide:NAD+ oxidoreductase (MNXR55548_i), EC 1.8.1.4
   H(+) + NADH(2-) + lipoamide <=> (R)-dihydrolipoamide + NAD(+)  (intracellular)
   Genes: MetaCyc_GJ7A_2968_MONOMER or MetaCyc_GJ7A_242_MONOMER

411. RXN66-478
   phytol + NAD(+) <=> phytenal: C20H38O + NADH(2-) + H(+)  (intracellular)

412. [eIF5A-precursor]-deoxyhypusine:NAD+ oxidoreductase (MNXR60418_i), EC 2.5.1.46
   H(+) + NADH(2-) + an [eIF5A-precursor]-N-(4-aminobutylidene)-lysine <=> an [eIF5A-precursor]-deoxyhypusine + NAD(+)  (intracellular)
   Genes: MetaCyc_GJ7A_281_MONOMER

413. MNXR19533_i, EC 2.5.1.46
   H(+) + an [eIF5A-precursor]-deoxyhypusine + propane-1,3-diamine <=> spermidine(3+) + an [eIF5A-precursor]-lysine  (intracellular)
   Genes: MetaCyc_GJ7A_281_MONOMER

414. MNXR62977_i
   an [eIF5A-precursor]-lysine + a [protein]-N-(4-aminobutylidene)-lysine <=> a [protein]-L-lysine + an [eIF5A-precursor]-N-(4-aminobutylidene)-lysine  (intracellular)
   Genes: MetaCyc_GJ7A_281_MONOMER

415. MNXR62976_i
   H(+) + propane-1,3-diamine + a [protein]-N-(4-aminobutylidene)-lysine <=> N-[(E)-4-ammoniobutylidene]propane-1,3-diaminium + a [protein]-L-lysine  (intracellular)
   Genes: MetaCyc_GJ7A_281_MONOMER

416. spermidine:NAD+ oxidoreductase (MNXR17329_i), EC 2.5.1.46
   H(+) + NADH(2-) + N-[(E)-4-ammoniobutylidene]propane-1,3-diaminium <=> spermidine(3+) + NAD(+)  (intracellular)
   Genes: MetaCyc_GJ7A_281_MONOMER

417. R04049 (MNXR1516_i), EC 1.1.1.125
   H(+) + NADH(2-) + 3-dehydro-2-deoxy-D-gluconate <=> 2-deoxy-D-gluconate + NAD(+)  (intracellular)
   Genes: MetaCyc_GJ7A_3431_MONOMER or MetaCyc_GJ7A_2158_MONOMER

418. MNXR37199_i, EC 1.1.1.18
   H(+) + NADH(2-) + 2D-2,3,5/4,6-pentahydroxycyclohexanone <=> myo-inositol + NAD(+)  (intracellular)
   Genes: MetaCyc_GJ7A_3640_MONOMER

419. MNXR62244_i, EC 3.1.3.25
   myo-inositol + phosphate <=> 1D-myo-inositol (5)-monophosphate + H2O  (intracellular)
   Genes: MetaCyc_GJ7A_291_MONOMER

420. MNXR58022_i, EC 3.1.3.25
   H2O + 1D-myo-inositol 6-phosphate(2-) <=> myo-inositol + phosphate  (intracellular)
   Genes: MetaCyc_GJ7A_291_MONOMER

421. MNXR37344_i, EC 3.1.3.25
   H2O + myo-inositol monophosphate <=> myo-inositol + phosphate  (intracellular)
   Genes: MetaCyc_GJ7A_291_MONOMER

422. MNXR63326_i
   H2O + 1D-myo-inositol (2) monophosphate <=> myo-inositol + phosphate  (intracellular)

423. L-Histidinol:NAD+ oxidoreductase (MNXR2968_i), EC 1.1.1.23
   3 H(+) + 2 NADH(2-) + L-histidine zwitterion <=> L-histidinol(1+) + H2O + 2 NAD(+)  (intracellular)
   Genes: MetaCyc_GJ7A_827_MONOMER

424. MNXR2041_i, EC 6.2.1.2, 6.2.1.3
   diphosphate(3-) + AMP + octanoyl-CoA(4-) <=> CoA + ATP + octanoate  (intracellular)
   Genes: MetaCyc_GJ7A_3548_MONOMER

425. MNXR62024_i, EC 1.3.8.-
   H(+) + isobutyryl-CoA + FAD <=> H(+) + FADH2 + methylacrylyl-CoA  (intracellular)
   Genes: MetaCyc_GJ7A_2056_MONOMER

426. MNXR62029_i, EC 4.2.1.17
   H2O + methylacrylyl-CoA <=> 3-hydroxy-2-methylpropanoyl-CoA(4-)  (intracellular)
   Genes: MetaCyc_GJ7A_1149_MONOMER or MetaCyc_GJ7A_2054_MONOMER or MetaCyc_GJ7A_2059_MONOMER

427. 3-Hydroxy-2-methylpropanoyl-CoA hydrolase (MNXR5724_i), EC 3.1.2.4
   H(+) + CoA + 3-hydroxy-2-isobutyrate <=> 3-hydroxy-2-methylpropanoyl-CoA(4-) + H2O  (intracellular)
   Genes: MetaCyc_GJ7A_2059_MONOMER

428. MNXR444_i, EC 4.2.1.3
   H2O + cis-aconitate(3-) <=> D-threo-isocitrate(3-)  (intracellular)

429. RXN-14047
   citrate <=> D-threo-isocitrate(3-)  (intracellular)
   Genes: MetaCyc_GJ7A_445_MONOMER or MetaCyc_GJ7A_448_MONOMER or MetaCyc_GJ7A_1284_MONOMER

430. MNXR62742_i, EC 1.1.1.100
   H(+) + NADPH + a 3-oxo-docosapentaenoyl [acp] <=> NADP(+) + 3R-hydroxy-docosapentaenoyl [acp]  (intracellular)
   Genes: MetaCyc_GJ7A_2830_MONOMER

431. MNXR19616_i, EC 1.1.1.100
   H(+) + NADPH + a 3-oxoacyl-[acp] <=> NADP(+) + a (3R)-3-hydroxyacyl-[acyl-carrier protein]  (intracellular)
   Genes: MetaCyc_GJ7A_2830_MONOMER